lane121s003958_shovill (franciscozorrilla/soil_auxo): Nucleotide Salvage Pathway
Organism: an organism or community that the file does not name
102 reactions and 55 genes.
The model file names no subsystems; reactions are grouped by the subsystem or pathway that their identifiers have in BiGG, VMH, KEGG or MetaCyc, so a group may be only a fragment of its pathway.

1. 2',3'-cyclic-nucleotide phosphodiesterase (UMP) (periplasm) (23PDE2pp), EC 3.1.4.16
   2',3'-Cyclic UMP + H2O -> 3 UMP + H+  (periplasm)
   Genes: contig00007_54

2. 3'-nucleotidase (UMP) (periplasm) (3NTD2pp), EC 3.1.3.6
   3 UMP + H2O -> Phosphate + Uridine  (periplasm)
   Genes: contig00007_54

3. 2',3'-cyclic-nucleotide phosphodiesterase (CMP) (periplasm) (23PDE4pp), EC 3.1.4.16
   2',3'-Cyclic CMP + H2O -> 3 CMP + H+  (periplasm)
   Genes: contig00007_54

4. 3'-nucleotidase (CMP) (periplasm) (3NTD4pp), EC 3.1.3.6
   3 CMP + H2O -> Cytidine + Phosphate  (periplasm)
   Genes: contig00007_54

5. 2',3'-cyclic-nucleotide phosphodiesterase (AMP) (periplasm) (23PDE7pp), EC 3.1.4.16
   2',3'-Cyclic AMP + H2O -> 3 AMP + H+  (periplasm)
   Genes: contig00007_54

6. 3'-nucleotidase (AMP) (periplasm) (3NTD7pp), EC 3.1.3.6
   3 AMP + H2O -> Adenosine + Phosphate  (periplasm)
   Genes: contig00007_54

7. 2',3'-cyclic-nucleotide phosphodiesterase (GMP) (periplasm) (23PDE9pp), EC 3.1.4.16
   2',3'-Cyclic GMP + H2O -> Guanosine 3 phosphate + H+  (periplasm)
   Genes: contig00007_54

8. 3'-nucleotidase (GMP) (periplasm) (3NTD9pp), EC 3.1.3.6
   Guanosine 3 phosphate + H2O -> Guanosine + Phosphate  (periplasm)
   Genes: contig00007_54

9. Adenylate kinase (ADK1), EC 2.7.4.3
   AMP + ATP <-> 2 ADP  (cytosol)
   Genes: contig00025_55

10. Adenylate cyclase (ADNCYC), EC 4.6.1.1
   ATP -> CAMP + Diphosphate  (cytosol)

11. 3',5'-cyclic-nucleotide phosphodiesterase (PDE1), EC 3.1.4.17, 3.1.4.53
   CAMP + H2O -> AMP + H+  (cytosol)
   Genes: contig00007_55

12. ADPribose diphosphatase (ADPRDP), EC 3.6.1.13
   ADPribose + H2O -> AMP + 2 H+ + Alpha-D-Ribose 5-phosphate  (cytosol)
   Genes: contig00002_304 or contig00003_45 or contig00018_1

13. ATP amine hydrolysis (spontaneous) (ATPHs), EC 3.5.4.17, 3.5.4.18
   ATP + H2O + H+ -> ITP + Ammonium  (cytosol)
   Genes: none (spontaneous)

14. Nucleoside-triphosphatase (ITP) (NTP10), EC 3.6.1.5
   H2O + ITP -> H+ + IDP + Phosphate  (cytosol)
   Genes: contig00002_211

15. Nucleoside triphosphate pyrophosphorylase (itp) (NTPP9), EC 3.6.1.-, 3.6.1.8, 3.6.1.9
   H2O + ITP -> H+ + IMP + Diphosphate  (cytosol)
   Genes: contig00004_92 or contig00019_35

16. 5'-nucleotidase (IMP) (NTD11), EC 3.1.3.5, 3.1.3.99
   H2O + IMP -> Inosine + Phosphate  (cytosol)
   Genes: contig00003_299

17. Inosine hydrolase (INSH), EC 3.2.2.1, 3.2.2.2, 3.2.2.8
   H2O + Inosine -> Hypoxanthine + D-Ribose  (cytosol)
   Genes: contig00005_118 or contig00005_96

18. Hypoxanthine phosphoribosyltransferase (Hypoxanthine) (HXPRT), EC 2.4.2.8
   Hypoxanthine + 5-Phospho-alpha-D-ribose 1-diphosphate -> IMP + Diphosphate  (cytosol)
   Genes: contig00019_46

19. Purine-nucleoside phosphorylase (Inosine) (PUNP5), EC 2.4.2.1, 2.4.2.15
   Inosine + Phosphate <-> Hypoxanthine + Alpha-D-Ribose 1-phosphate  (cytosol)
   Genes: contig00002_310

20. Purine-nucleoside phosphorylase (Deoxyinosine) (PUNP6), EC 2.4.2.1, 2.4.2.4
   Deoxyinosine + Phosphate <-> 2-Deoxy-D-ribose 1-phosphate + Hypoxanthine  (cytosol)
   Genes: contig00002_310

21. Deoxyuridine phosphorylase (DURIPP), EC 2.4.2.1, 2.4.2.2, 2.4.2.3, 2.4.2.4
   Deoxyuridine + Phosphate <-> 2-Deoxy-D-ribose 1-phosphate + Uracil  (cytosol)
   Genes: contig00002_310

22. Purine-nucleoside phosphorylase (Deoxyadenosine) (PUNP2), EC 2.4.2.1
   Deoxyadenosine + Phosphate <-> 2-Deoxy-D-ribose 1-phosphate + Adenine  (cytosol)
   Genes: contig00002_310

23. Purine-nucleoside phosphorylase (Deoxyguanosine) (PUNP4), EC 2.4.2.1, 2.4.2.4
   Deoxyguanosine + Phosphate <-> 2-Deoxy-D-ribose 1-phosphate + Guanine  (cytosol)
   Genes: contig00002_310

24. Guanine phosphoribosyltransferase (GUAPRT), EC 2.4.2.22, 2.4.2.7, 2.4.2.8
   Guanine + 5-Phospho-alpha-D-ribose 1-diphosphate -> GMP + Diphosphate  (cytosol)
   Genes: contig00019_46

25. Guanylate kinase (GMP:ATP) (GK1), EC 2.7.4.8
   ATP + GMP <-> ADP + GDP  (cytosol)
   Genes: contig00002_201

26. 5'-nucleotidase (GMP) (NTD9), EC 3.1.3.5
   GMP + H2O -> Guanosine + Phosphate  (cytosol)
   Genes: contig00003_299 or contig00007_54

27. Purine-nucleoside phosphorylase (Guanosine) (PUNP3), EC 2.4.2.1, 2.4.2.15
   Guanosine + Phosphate <-> Guanine + Alpha-D-Ribose 1-phosphate  (cytosol)
   Genes: contig00002_310

28. Purine-nucleoside phosphorylase (Adenosine) (PUNP1), EC 2.4.2.1
   Adenosine + Phosphate <-> Adenine + Alpha-D-Ribose 1-phosphate  (cytosol)
   Genes: contig00002_310

29. Adenine deaminase (ADD), EC 3.5.4.2
   Adenine + H2O + H+ -> Hypoxanthine + Ammonium  (cytosol)
   Genes: contig00001_323 or contig00005_92

30. Adenine phosphoribosyltransferase (ADPT), EC 2.4.2.7, 2.4.2.8
   Adenine + 5-Phospho-alpha-D-ribose 1-diphosphate -> AMP + Diphosphate  (cytosol)
   Genes: contig00029_18

31. Purine-nucleoside phosphorylase (Xanthosine) (PUNP7), EC 2.4.2.-, 2.4.2.1
   Phosphate + Xanthosine <-> Alpha-D-Ribose 1-phosphate + Xanthine  (cytosol)
   Genes: contig00002_310

32. Xanthine phosphoribosyltransferase (XPPT), EC 2.4.2.22, 2.4.2.8
   5-Phospho-alpha-D-ribose 1-diphosphate + Xanthine -> Diphosphate + Xanthosine 5'-phosphate  (cytosol)
   Genes: contig00005_288

33. 5'-nucleotidase (XMP) (NTD10), EC 3.1.3.5
   H2O + Xanthosine 5'-phosphate -> Phosphate + Xanthosine  (cytosol)
   Genes: contig00003_299 or contig00007_54

34. Xanthosine hydrolase (XTSNH), EC 3.2.2.1
   H2O + Xanthosine -> D-Ribose + Xanthine  (cytosol)
   Genes: contig00005_118 or contig00005_96

35. Uracil phosphoribosyltransferase (UPPRT), EC 2.4.2.9
   5-Phospho-alpha-D-ribose 1-diphosphate + Uracil -> Diphosphate + UMP  (cytosol)
   Genes: contig00002_42 or contig00009_35

36. 5'-nucleotidase (UMP) (NTD2), EC 3.1.3.5
   H2O + UMP -> Phosphate + Uridine  (cytosol)
   Genes: contig00003_299 or contig00007_54 or contig00023_3

37. Uridine kinase  ATPUridine (URIK1), EC 2.7.1.213, 2.7.1.48
   ATP + Uridine -> ADP + H+ + UMP  (cytosol)
   Genes: contig00012_101

38. UMP kinase (UMPK), EC 2.7.4.14, 2.7.4.22, 2.7.4.4
   ATP + UMP <-> ADP + UDP  (cytosol)
   Genes: contig00001_185 or contig00002_348

39. Uridine kinase (GTP:Uridine) (URIK2), EC 2.7.1.48
   GTP + Uridine -> GDP + H+ + UMP  (cytosol)
   Genes: contig00012_101

40. Cytosine deaminase (CSND), EC 3.5.4.1
   Cytosine + H2O + H+ -> Ammonium + Uracil  (cytosol)
   Genes: contig00022_52

41. Cytidylate kinase (CMP) (CYTK1), EC 2.7.4.14, 2.7.4.25
   ATP + CMP <-> ADP + CDP  (cytosol)
   Genes: contig00002_348

42. Nucleoside-diphosphate kinase (ATP:CDP) (NDPK3), EC 2.7.4.6
   ATP + CDP <-> ADP + CTP  (cytosol)
   Genes: contig00002_372

43. Nucleoside-triphosphatase (CTP) (NTP5), EC 3.6.1.15, 3.6.1.5
   CTP + H2O -> CDP + H+ + Phosphate  (cytosol)
   Genes: contig00002_211

44. Ribonucleoside-diphosphate reductase (CDP) (RNDR3), EC 1.17.4.1
   CDP + Reduced thioredoxin -> DCDP + H2O + Oxidized thioredoxin  (cytosol)
   Genes: contig00004_230 or contig00004_65 or contig00035_9 or (contig00001_337 and contig00001_339) or (contig00007_100 and contig00007_99)

45. Cytidylate kinase (dCMP) (CYTK2), EC 2.7.4.13, 2.7.4.14, 2.7.4.25
   ATP + DCMP <-> ADP + DCDP  (cytosol)
   Genes: contig00002_348

46. Nucleoside-diphosphate kinase (ATP:dCDP) (NDPK7), EC 2.7.4.6
   ATP + DCDP <-> ADP + DCTP  (cytosol)
   Genes: contig00002_372

47. Nucleoside triphosphate pyrophosphorylase (dctp) (NTPP3), EC 3.6.1.12, 3.6.1.65, 3.6.1.9
   DCTP + H2O -> DCMP + H+ + Diphosphate  (cytosol)
   Genes: contig00015_50 or contig00019_35

48. 5'-nucleotidase (dCMP) (NTD3), EC 3.1.3.5, 3.1.3.89
   DCMP + H2O -> Deoxycytidine + Phosphate  (cytosol)
   Genes: contig00005_331 or contig00007_54

49. Ribonucleoside-diphosphate reductase (CDP) (glutaredoxin) (RNDR3b)
   CDP + Glutaredoxin (reduced) -> DCDP + Glutaredoxin (oxidized) + H2O  (cytosol)
   Genes: contig00001_26 or contig00011_70

50. Nucleoside triphosphate pyrophosphorylase (ctp) (NTPP4), EC 3.6.1.65, 3.6.1.8, 3.6.1.9
   CTP + H2O -> CMP + H+ + Diphosphate  (cytosol)
   Genes: contig00015_50 or contig00019_35

51. Ribonucleoside triphosphate reductase  CTP (RNTR3), EC 1.17.4.2
   CTP + Reduced thioredoxin -> DCTP + H2O + Oxidized thioredoxin  (cytosol)
   Genes: contig00005_78 or contig00035_9

52. Ribonucleoside-triphosphate reductase (CTP) (flavodoxin) (RNTR3c)
   CTP + Flavodoxin (reduced) - obsolete -> DCTP + Flavodoxin (oxidized) - obsolete + H2O  (cytosol)
   Genes: contig00002_474 or contig00005_79 or (contig00002_474 and contig00005_79)

53. Diguanylate cyclase (DGUNC)
   2 GTP -> Cyclic diguanosine monophosphate + 2 Diphosphate  (cytosol)
   Genes: contig00002_177 or contig00002_338 or contig00005_123 or contig00005_74 or contig00020_13 or contig00024_28 or contig00028_10

54. GTP amine hydrolysis (spontaneous) (GTPHs)
   GTP + H2O + H+ -> Ammonium + XTP  (cytosol)
   Genes: none (spontaneous)

55. Nucleoside triphosphate pyrophosphorylase (xtp) (NTPP11), EC 3.6.1.-, 3.6.1.66
   H2O + XTP -> H+ + Diphosphate + Xanthosine 5'-phosphate  (cytosol)
   Genes: contig00004_92

56. Linear diguanylate phosphodiesterase (LDGUNPD)
   5-Phosphoguanylyl(3->5)guanosine + H2O -> 2 GMP + H+  (cytosol)

57. Nucleoside-diphosphate kinase (ATP:GDP) (NDPK1), EC 2.7.4.6
   ATP + GDP <-> ADP + GTP  (cytosol)
   Genes: contig00002_372

58. Nucleoside-diphosphate kinase (ATP:UDP) (NDPK2), EC 2.7.4.6
   ATP + UDP <-> ADP + UTP  (cytosol)
   Genes: contig00002_372

59. Nucleoside triphosphate pyrophosphorylase (utp) (NTPP8), EC 3.6.1.8, 3.6.1.9
   H2O + UTP -> H+ + Diphosphate + UMP  (cytosol)
   Genes: contig00019_35

60. Ribonucleoside triphosphate reductase  UTP (RNTR4), EC 1.17.4.2
   Reduced thioredoxin + UTP -> DUTP + H2O + Oxidized thioredoxin  (cytosol)
   Genes: contig00005_78 or contig00035_9

61. DUTP diphosphatase (DUTPDP), EC 3.6.1.-, 3.6.1.23, 3.6.1.9
   DUTP + H2O -> DUMP + H+ + Diphosphate  (cytosol)
   Genes: contig00001_164

62. 5'-nucleotidase (dUMP) (NTD1), EC 3.1.3.5, 3.1.3.89
   DUMP + H2O -> Deoxyuridine + Phosphate  (cytosol)
   Genes: contig00005_331 or contig00007_54 or contig00023_3

63. Deoxyuridine kinase (ATP:Deoxyuridine) (DURIK1), EC 2.7.1.145, 2.7.1.21
   ATP + Deoxyuridine -> ADP + DUMP + H+  (cytosol)
   Genes: contig00002_294

64. Thymidylate synthase (TMDS), EC 2.1.1.45
   DUMP + 5,10-Methylenetetrahydrofolate -> 7,8-Dihydrofolate + DTMP  (cytosol)
   Genes: contig00006_43

65. DTMP kinase (DTMPK), EC 2.7.4.12, 2.7.4.13, 2.7.4.9
   ATP + DTMP <-> ADP + DTDP  (cytosol)
   Genes: contig00019_6

66. Nucleoside-diphosphate kinase (ATP:dTDP) (NDPK4), EC 2.7.4.6
   ATP + DTDP <-> ADP + DTTP  (cytosol)
   Genes: contig00002_372

67. Nucleoside triphosphate pyrophosphorylase (dttp) (NTPP7), EC 3.6.1.19, 3.6.1.9
   DTTP + H2O -> DTMP + H+ + Diphosphate  (cytosol)
   Genes: contig00019_35

68. 5'-nucleotidase (dTMP) (NTD5), EC 3.1.3.35, 3.1.3.5, 3.1.3.89
   DTMP + H2O -> Phosphate + Thymidine  (cytosol)
   Genes: contig00005_331 or contig00007_54 or contig00023_3

69. Thymidine kinase (ATP:thymidine) (TMDK1), EC 2.7.1.145, 2.7.1.21
   ATP + Thymidine -> ADP + DTMP + H+  (cytosol)
   Genes: contig00002_294

70. Nucleoside-diphosphate kinase (ATP:dUDP) (NDPK6), EC 2.7.4.6
   ATP + DUDP <-> ADP + DUTP  (cytosol)
   Genes: contig00002_372

71. Ribonucleoside-triphosphate reductase (UTP) (flavodoxin) (RNTR4c)
   Flavodoxin (reduced) - obsolete + UTP -> DUTP + Flavodoxin (oxidized) - obsolete + H2O  (cytosol)
   Genes: contig00002_474 or contig00005_79 or (contig00002_474 and contig00005_79)

72. Nicotinate-nucleotide adenylyltransferase (NNATr), EC 2.7.7.1, 2.7.7.18
   ATP + H+ + Nicotinate D-ribonucleotide <-> Deamino-NAD+ + Diphosphate  (cytosol)
   Genes: contig00015_89

73. 5'-nucleotidase (CMP) (NTD4), EC 3.1.3.5, 3.1.3.91
   CMP + H2O -> Cytidine + Phosphate  (cytosol)
   Genes: contig00003_299 or contig00007_54

74. ATP:cytidine 5'-phosphotransferase (CYTDK1), EC 2.7.1.213, 2.7.1.48
   ATP + Cytidine -> ADP + CMP + H+  (cytosol)
   Genes: contig00012_101

75. Cytidine kinase (GTP) (CYTDK2), EC 2.7.1.213, 2.7.1.48
   Cytidine + GTP -> CMP + GDP + H+  (cytosol)
   Genes: contig00012_101

76. 5'-nucleotidase (AMP) (NTD7), EC 3.1.3.5
   AMP + H2O -> Adenosine + Phosphate  (cytosol)
   Genes: contig00003_299 or contig00007_54

77. Adenosine kinase (ADNK1), EC 2.7.1.20, 2.7.1.74
   Adenosine + ATP -> ADP + AMP + H+  (cytosol)
   Genes: contig00010_101

78. Nucleoside-triphosphatase (GTP) (NTP3), EC 3.6.1.15, 3.6.1.5, 3.6.5.1, 3.6.5.2, 3.6.5.3, 3.6.5.4, 3.6.5.5, 3.6.5.6
   GTP + H2O -> GDP + H+ + Phosphate  (cytosol)
   Genes: contig00002_211

79. Nucleoside triphosphate pyrophosphorylase (gtp) (NTPP2), EC 3.6.1.-, 3.6.1.8, 3.6.1.9
   GTP + H2O -> GMP + H+ + Diphosphate  (cytosol)
   Genes: contig00015_50 or contig00019_35

80. Nucleoside triphosphate pyrophosphorylase (atp) (NTPP6), EC 3.6.1.8, 3.6.1.9
   ATP + H2O -> AMP + H+ + Diphosphate  (cytosol)
   Genes: contig00019_35

81. Ribonucleoside-diphosphate reductase (ADP) (RNDR1), EC 1.17.4.1
   ADP + Reduced thioredoxin -> DADP + H2O + Oxidized thioredoxin  (cytosol)
   Genes: contig00004_230 or contig00004_65 or contig00035_9 or (contig00001_337 and contig00001_339) or (contig00007_100 and contig00007_99)

82. Deoxyadenylate kinase (DADK), EC 2.7.4.11, 2.7.4.13, 2.7.4.3
   ATP + DAMP <-> ADP + DADP  (cytosol)
   Genes: contig00025_55

83. Nucleoside-diphosphate kinase (ATP:dADP) (NDPK8), EC 2.7.4.6
   ATP + DADP <-> ADP + DATP  (cytosol)
   Genes: contig00002_372

84. DATP amine hydrolysis (spontaneous) (DATPHs)
   DATP + H2O + H+ -> DITP(4-) + Ammonium  (cytosol)
   Genes: none (spontaneous)

85. Nucleoside triphosphate pyrophosphorylase (ditp) (NTPP10), EC 3.6.1.-, 3.6.1.66
   DITP(4-) + H2O -> DIMP C10H12N4O7P + H+ + Diphosphate  (cytosol)
   Genes: contig00004_92 or contig00019_35

86. 5'-nucleotidase (dIMP) (NTD12)
   DIMP C10H12N4O7P + H2O -> Deoxyinosine + Phosphate  (cytosol)
   Genes: contig00005_331

87. Nucleoside triphosphate pyrophosphorylase (datp) (NTPP5), EC 3.6.1.19, 3.6.1.9
   DATP + H2O -> DAMP + H+ + Diphosphate  (cytosol)
   Genes: contig00019_35

88. 5'-nucleotidase (dAMP) (NTD6), EC 3.1.3.5, 3.1.3.89
   DAMP + H2O -> Deoxyadenosine + Phosphate  (cytosol)
   Genes: contig00005_331 or contig00007_54

89. Ribonucleoside-diphosphate reductase (ADP) (glutaredoxin) (RNDR1b)
   ADP + Glutaredoxin (reduced) -> DADP + Glutaredoxin (oxidized) + H2O  (cytosol)
   Genes: contig00001_26 or contig00011_70

90. Ribonucleoside-diphosphate reductase (GDP) (RNDR2), EC 1.17.4.1
   GDP + Reduced thioredoxin -> DGDP + H2O + Oxidized thioredoxin  (cytosol)
   Genes: contig00004_230 or contig00004_65 or contig00035_9 or (contig00001_337 and contig00001_339) or (contig00007_100 and contig00007_99)

91. Deoxyguanylate kinase (dGMP:ATP) (DGK1), EC 2.7.4.12, 2.7.4.13, 2.7.4.8
   ATP + DGMP <-> ADP + DGDP  (cytosol)
   Genes: contig00002_201

92. Nucleoside-diphosphate kinase (ATP:dGDP) (NDPK5), EC 2.7.4.6
   ATP + DGDP <-> ADP + DGTP  (cytosol)
   Genes: contig00002_372

93. Nucleoside triphosphate pyrophosphorylase (dgtp) (NTPP1), EC 3.6.1.-, 3.6.1.19, 3.6.1.9
   DGTP + H2O -> DGMP + H+ + Diphosphate  (cytosol)
   Genes: contig00015_50 or contig00019_35

94. 5'-nucleotidase (dGMP) (NTD8), EC 3.1.3.5, 3.1.3.89
   DGMP + H2O -> Deoxyguanosine + Phosphate  (cytosol)
   Genes: contig00005_331 or contig00007_54

95. Nucleoside triphosphate tripolyhydrolase (NTPTP1), EC 3.1.5.1
   DGTP + H2O -> Deoxyguanosine + Inorganic triphosphate  (cytosol)
   Genes: contig00003_275

96. Ribonucleoside-diphosphate reductase (GDP) (glutaredoxin) (RNDR2b)
   GDP + Glutaredoxin (reduced) -> DGDP + Glutaredoxin (oxidized) + H2O  (cytosol)
   Genes: contig00001_26 or contig00011_70

97. Ribonucleoside-diphosphate reductase (UDP) (RNDR4), EC 1.17.4.1
   Reduced thioredoxin + UDP -> DUDP + H2O + Oxidized thioredoxin  (cytosol)
   Genes: contig00004_230 or contig00004_65 or contig00035_9 or (contig00001_337 and contig00001_339) or (contig00007_100 and contig00007_99)

98. Ribonucleoside-diphosphate reductase (UDP) (glutaredoxin) (RNDR4b)
   Glutaredoxin (reduced) + UDP -> DUDP + Glutaredoxin (oxidized) + H2O  (cytosol)
   Genes: contig00001_26 or contig00011_70

99. Ribonucleoside triphosphate reductase  ATP (RNTR1), EC 1.17.4.2
   ATP + Reduced thioredoxin -> DATP + H2O + Oxidized thioredoxin  (cytosol)
   Genes: contig00005_78 or contig00035_9

100. Ribonucleoside-triphosphate reductase (ATP) (flavodoxin) (RNTR1c)
   ATP + Flavodoxin (reduced) - obsolete -> DATP + Flavodoxin (oxidized) - obsolete + H2O  (cytosol)
   Genes: contig00002_474 or contig00005_79 or (contig00002_474 and contig00005_79)

101. Ribonucleoside triphosphate reductase  GTP (RNTR2), EC 1.17.4.2
   GTP + Reduced thioredoxin -> DGTP + H2O + Oxidized thioredoxin  (cytosol)
   Genes: contig00005_78 or contig00035_9

102. Ribonucleoside-triphosphate reductase (GTP) (flavodoxin) (RNTR2c)
   Flavodoxin (reduced) - obsolete + GTP -> DGTP + Flavodoxin (oxidized) - obsolete + H2O  (cytosol)
   Genes: contig00002_474 or contig00005_79 or (contig00002_474 and contig00005_79)

Genes: contig00007_54, contig00001_323, contig00005_92, contig00025_55, contig00010_101, contig00002_304, contig00003_45, contig00018_1, contig00029_18, contig00022_52, contig00012_101, contig00002_348, contig00002_201, contig00002_177, contig00002_338, contig00005_123, contig00005_74, contig00020_13, contig00024_28, contig00028_10, contig00019_6, contig00002_294, contig00002_310, contig00001_164, contig00019_46, contig00005_118, contig00005_96, contig00002_372, contig00015_89, contig00005_331, contig00023_3, contig00003_299, contig00002_211, contig00015_50, contig00019_35, contig00004_92, contig00003_275, contig00007_55, contig00004_230, contig00004_65, contig00035_9, contig00001_337, contig00001_339, contig00007_100, contig00007_99, contig00001_26, contig00011_70, contig00005_78, contig00002_474, contig00005_79, contig00006_43, contig00001_185, contig00002_42, contig00009_35, contig00005_288